Vitamin B6 metabolism in Lachnoanaerobaculum saburreum DNF00896
Subsystem of AGORA2 Lachnoanaerobaculum saburreum DNF00896, a genome-scale metabolic model of Lachnoanaerobaculum saburreum DNF00896, version 2.01. It holds 8 reactions and 6 genes.
Reactions are grouped by the subsystem they have in other AGORA2 strains.

- D-Erythrose 4-phosphate + H2O + NAD+ <=> 4-Phospho-D-erythronate + 2 H+ + NADH in the cytoplasm. Erythrose 4-phosphate dehydrogenase (EC 1.2.1.72), encoded by HMPREF1866_RS11620.
- Glyceraldehyde 3-phosphate + L-glutamine + D-ribulose 5-phosphate(2-) => L-glutamate + 3 H2O + H+ + phosphate + Pyridoxal 5-phosphate in the cytoplasm. Pyridoxine biosynthesis glutamine amidotransferase (EC 2.4.2.-), no gene assigned.
- L-glutamate + 2-Oxo-3-hydroxy-4-phosphobutanoate <=> 2-Oxoglutarate + O-Phospho-4-hydroxy-L-threonine in the cytoplasm. O-Phospho-4-hydroxy-L-threonine:2-oxoglutarate aminotransferase (EC 2.6.1.52), encoded by HMPREF1866_RS06525.
- H2O + O-Phospho-4-hydroxy-L-threonine => 4-Hydroxy-L-threonine + phosphate in the cytoplasm. 4-Hydroxy-L-threonine synthase (EC 4.2.3.1), encoded by HMPREF1866_RS12420.
- NAD+ + O-Phospho-4-hydroxy-L-threonine <=> 2-Amino-3-oxo-4-phosphonooxybutyrate + H+ + NADH in the cytoplasm. NAD-dependent threonine 4-phosphate dehydrogenase (EC 1.1.1.262), encoded by HMPREF1866_RS06070.
- ATP + Pyridoxamine => ADP + H+ + Pyridoxamine 5-phosphate in the cytoplasm. Pyridoxamine Kinase (EC 2.7.1.35), encoded by HMPREF1866_RS11065 or HMPREF1866_RS10980.
- ATP + Pyridoxal => ADP + H+ + Pyridoxal 5-phosphate in the cytoplasm. Pyridoxal Kinase (EC 2.7.1.35), encoded by HMPREF1866_RS10980 or HMPREF1866_RS11065.
- ATP + Pyridoxine => ADP + H+ + Pyridoxine 5-phosphate in the cytoplasm. Pyridoxine Kinase (EC 2.7.1.35), encoded by HMPREF1866_RS10980 or HMPREF1866_RS11065.

Genes: HMPREF1866_RS12420, HMPREF1866_RS11620, HMPREF1866_RS06525, HMPREF1866_RS06070, HMPREF1866_RS11065, HMPREF1866_RS10980